Model Exported from COBRA Toolbox (emilpaulitz/PCM): MetaCyc:flavin biosynthesis I (bacteria and plants)
Organism: Arabidopsis thaliana
5 reactions and 8 genes.

reaction | equation | compartment | EC | gene rule | PMID
GTP 7,8-8,9-dihydrolase (diphosphate-forming) | 4 H2O, water + Guanosine triphosphate <=> 2 Orthophosphate + Formate + H+, proton + 2,5-Diamino-6-(5-phospho-D-ribosylamino)pyrimidin-4(3H)-one | chloroplast | 3.5.4.25 | LOC121970686 or LOC121975769 or LOC122000853 or LOC122005144 or LOC122012766 or LOC122015476 or lcl_NC_055992.1_prot_XP_042377480.1_2949 or lcl_NC_055993.1_prot_XP_042383544.1_2754 | -
5-amino-6-(5-phospho-D-ribitylamino)uracil phosphohydrolase | H2O, water + 5-Amino-6-(5'-phospho-D-ribitylamino)uracil <=> Orthophosphate + 2 H+, proton + 5-Amino-6-(1-D-ribitylamino)uracil | chloroplast | 3.1.3.104 | - | -
diaminohydroxyphosphoribosylaminopyrimidine deaminase; 3.5.4.26 | H2O, water + H+, proton + 2,5-Diamino-6-(5-phospho-D-ribosylamino)pyrimidin-4(3H)-one => Ammonia + 5-Amino-6-(5'-phosphoribosylamino)uracil | chloroplast | 3.5.4.26 | - | -
aminodioxyphosphoribosylaminopyrimidine reductase; 1.1.1.193 | NADPH + H+, proton + 5-Amino-6-(5'-phosphoribosylamino)uracil => NADP+ + 5-Amino-6-(5'-phospho-D-ribitylamino)uracil | chloroplast | 1.1.1.193 | - | -
riboflavin synthase; 2.5.1.9 | 2 6,7-Dimethyl-8-(D-ribityl)lumazine => 5-Amino-6-(1-D-ribitylamino)uracil + Riboflavin | chloroplast | 2.5.1.9 | - | -